Lysine metabolism in Saccharomyces cerevisiae S288C
Subsystem of The Consensus Genome-Scale Metabolic Model of Yeast (hongzhonglu/digital_cell_course), a genome-scale metabolic model of Saccharomyces cerevisiae S288C. It holds 8 reactions and 10 genes.

- 2-oxoadipic acid + L-glutamate ⇌ 2-oxoglutarate + L-2-aminoadipate in the cytoplasm. 2-aminoadipate transaminase (EC 2.6.1.39, 2.6.1.57, 2.6.1.7), encoded by YER152C or ARO8 [YGL202W] or BNA3 [YJL060W]. PMID 10714900, 19342587.
- ATP + H+ + L-2-aminoadipate + NADPH → AMP + diphosphate + L-allysine + NADP(+) in the cytoplasm. L-aminoadipate-semialdehyde dehydrogenase (NADPH) (EC 1.2.1.31, 1.2.1.95, 2.7.8.7), encoded by LYS2 [YBR115C] and LYS5 [YGL154C]. PMID 3928261.
- H+ + L-allysine + L-glutamate + NADPH → H2O + L-saccharopine + NADP(+) in the cytoplasm. saccharopine dehydrogenase (NADP, L-glutamate forming) (EC 1.5.1.10), encoded by LYS9 [YNR050C]. PMID 3123231.
- H2O + L-saccharopine + NAD → 2-oxoglutarate + H+ + L-lysine + NADH in the cytoplasm. saccharopine dehydrogenase (NAD, L-lysine forming) (EC 1.5.1.7), encoded by LYS1 [YIR034C]. PMID 3928261.
- homocitrate ⇌ but-1-ene-1,2,4-tricarboxylic acid + H2O in the mitochondrion. 2-methylcitrate dehydratase (EC 4.2.1.36), encoded by LYS4 [YDR234W]. PMID 5908136. MetaNetX ID curated (PR #220)
- but-1-ene-1,2,4-tricarboxylic acid + H2O ⇌ homoisocitrate in the mitochondrion. homoacontinate hydratase (EC 4.2.1.36), encoded by ACO2 [YJL200C] or LYS4 [YDR234W]. PMID 2507177.
- homoisocitrate + NAD → 2-oxoadipic acid + carbon dioxide + NADH in the mitochondrion. homoisocitrate dehydrogenase (EC 1.1.1.87), encoded by LYS12 [YIL094C]. PMID 10714900. model.S(606,430) curated (PR #222)
- citrate ⇌ isocitrate in the mitochondrion. citrate hydroxymutase (EC 4.2.1.-), encoded by ACO2 [YJL200C]. added after new annotation (PR #142)